Fatty acid elongation (even-chain) in Homo sapiens
Subsystem of humanGEM (SysBioChalmers/EnzymeConstrained_humanModels), a genome-scale metabolic model of Homo sapiens. It holds 20 reactions and 15 genes.

1. Very-Long-Chain 3-Oxoacyl Coenzyme A Synthase, EC 2.3.1.199
   H+ + malonyl-CoA + palmitoyl-CoA -> 3-oxooctadecanoyl-CoA + CO2 + CoA  (cytosol)
   Genes: ELOVL5 or ELOVL1 or ELOVL4 or ELOVL3 or ELOVL7 or ELOVL6 or ELOVL2
   Evidence: PMID 16564093, 19505953, 17583696, 12032166, 11567032

2. HMR_2191, EC 1.1.1.330
   3-oxooctadecanoyl-CoA + H+ + NADPH -> 3-hydroxyoctadecanoyl-CoA + NADP+  (cytosol)
   Genes: HSD17B12
   Evidence: PMID 10479480, 12482854

3. Very-Long-Chain (3R)-3-Hydroxyacyl Coenzyme A Dehydratase, EC 4.2.1.134
   3-hydroxyoctadecanoyl-CoA -> (2E)-octadecenoyl-CoA + H2O  (cytosol)
   Genes: HACD3 or HIGD2A or HACD1 or HACD4 or HACD2
   Evidence: PMID 16564093, 4379659

4. HMR_2194, EC 1.3.1.93
   (2E)-octadecenoyl-CoA + H+ + NADPH -> NADP+ + stearoyl-CoA  (cytosol)
   Genes: TECR or TECRL
   Evidence: PMID 12482854, 10479480

5. HMR_2201, EC 2.3.1.199
   H+ + malonyl-CoA + stearoyl-CoA -> 3-oxoeicosanoyl-CoA + CO2 + CoA  (cytosol)
   Genes: ELOVL5 or ELOVL1 or ELOVL4 or ELOVL3 or ELOVL7 or ELOVL6 or ELOVL2
   Evidence: PMID 10479480

6. HMR_2202, EC 1.1.1.330
   3-oxoeicosanoyl-CoA + H+ + NADPH -> 3-hydroxyeicosanoyl-CoA + NADP+  (cytosol)
   Genes: HSD17B12
   Evidence: PMID 10479480

7. HMR_2203, EC 4.2.1.134
   3-hydroxyeicosanoyl-CoA -> (2E)-eicosenoyl-CoA + H2O  (cytosol)
   Genes: HACD3 or HIGD2A or HACD1 or HACD4 or HACD2
   Evidence: PMID 10479480

8. HMR_2204, EC 1.3.1.93
   (2E)-eicosenoyl-CoA + H+ + NADPH -> eicosanoyl-CoA + NADP+  (cytosol)
   Genes: TECR or TECRL
   Evidence: PMID 10479480

9. HMR_2205, EC 2.3.1.199
   eicosanoyl-CoA + H+ + malonyl-CoA -> 3-oxodocosanoyl-CoA + CO2 + CoA  (cytosol)
   Genes: ELOVL5 or ELOVL1 or ELOVL4 or ELOVL3 or ELOVL7 or ELOVL6 or ELOVL2
   Evidence: PMID 10479480, 19826053

10. HMR_2208, EC 1.1.1.330
   3-oxodocosanoyl-CoA + H+ + NADPH -> 3-hydroxydocosanoyl-CoA + NADP+  (cytosol)
   Genes: HSD17B12
   Evidence: PMID 10479480

11. HMR_2209, EC 4.2.1.134
   3-hydroxydocosanoyl-CoA -> (2E)-docosenoyl-CoA + H2O  (cytosol)
   Genes: HACD3 or HIGD2A or HACD1 or HACD4 or HACD2
   Evidence: PMID 10479480

12. Very-Long-Chain Enoyl Coenzyme A Reductase, EC 1.3.1.93
   (2E)-docosenoyl-CoA + H+ + NADPH -> docosanoyl-CoA + NADP+  (cytosol)
   Genes: TECR or TECRL
   Evidence: PMID 10479480

13. Very-Long-Chain 3-Oxoacyl Coenzyme A Synthase, EC 2.3.1.199
   docosanoyl-CoA + H+ + malonyl-CoA -> 3-oxotetracosanoyl-CoA + CO2 + CoA  (cytosol)
   Genes: ELOVL5 or ELOVL1 or ELOVL4 or ELOVL3 or ELOVL7 or ELOVL6 or ELOVL2
   Evidence: PMID 10479480

14. HMR_2212, EC 1.1.1.330
   3-oxotetracosanoyl-CoA + H+ + NADPH -> 3-hydroxytetracosanoyl-CoA + NADP+  (cytosol)
   Genes: HSD17B12
   Evidence: PMID 10479480

15. HMR_2213, EC 4.2.1.134
   3-hydroxytetracosanoyl-CoA -> (2E)-tetracosenoyl-CoA + H2O  (cytosol)
   Genes: HACD3 or HIGD2A or HACD1 or HACD4 or HACD2
   Evidence: PMID 10479480

16. HMR_2214, EC 1.3.1.93
   (2E)-tetracosenoyl-CoA + H+ + NADPH -> NADP+ + tetracosanoyl-CoA  (cytosol)
   Genes: TECR or TECRL
   Evidence: PMID 10479480

17. Very-Long-Chain 3-Oxoacyl Coenzyme A Synthase, EC 2.3.1.199
   H+ + malonyl-CoA + tetracosanoyl-CoA -> 3-oxohexacosanoyl-CoA + CO2 + CoA  (cytosol)
   Genes: ELOVL5 or ELOVL1 or ELOVL4 or ELOVL3 or ELOVL7 or ELOVL6 or ELOVL2
   Evidence: PMID 18728184, 16036915

18. Very-Long-Chain 3-Oxoacyl Coenzyme A Reductase, EC 1.1.1.330
   3-oxohexacosanoyl-CoA + H+ + NADPH -> 3-hydroxyhexacosanoyl-CoA + NADP+  (cytosol)
   Genes: HSD17B12

19. Very-Long-Chain (3R)-3-Hydroxyacyl Coenzyme A Dehydratase, EC 4.2.1.134
   3-hydroxyhexacosanoyl-CoA -> (2E)-hexacosenoyl-CoA + H2O  (cytosol)
   Genes: HACD3 or HIGD2A or HACD1 or HACD4 or HACD2

20. Very-Long-Chain Enoyl Coenzyme A Reductase, EC 1.3.1.93
   (2E)-hexacosenoyl-CoA + H+ + NADPH -> hexacosanoyl-CoA + NADP+  (cytosol)
   Genes: TECR or TECRL

Genes: ELOVL5, ELOVL1, ELOVL4, ELOVL3, ELOVL7, ELOVL6, ELOVL2, HSD17B12, HACD3, HIGD2A, HACD1, HACD4, HACD2, TECR, TECRL